One subsystem of Gut microbiome atlas model msp_0194, a genome-scale metabolic model of [Clostridium] sp. 42 12 & CAG:75 (metagenomic species pangenome msp_0194): 14 reactions.
The model file names no subsystems; reactions are grouped by the subsystem or pathway that their identifiers have in BiGG, VMH, KEGG or MetaCyc, so a group may be only a fragment of its pathway.

reaction | equation | compartment | EC | gene rule | PMID
2-Acetolactate pyruvate-lyase (carboxylating) | 2 Pyruvate + H+ → CO2 + ALCTT | cytosol | 2.2.1.6, 4.1.3.18 | - | -
2,3-Dihydroxy-3-methylbutanoate:NADP+ oxidoreductase (isomerizing) | NADPH + H+ + ALCTT → NADP + 2,3-Dihydroxy-isovalerate | cytosol | 1.1.1.86 | - | -
2,3-Dihydroxy-3-methylbutanoate hydro-lyase | 2,3-Dihydroxy-isovalerate → H2O + 3-Methyl-2-oxobutanoate | cytosol | 4.2.1.9 | - | -
5,10-Methylenetetrahydrofolate:3-methyl-2-oxobutanoate | H2O + 3-Methyl-2-oxobutanoate + 5-10-Methylenetetrahydrofolate ⇌ Tetrahydrofolate + 2-Dehydropantoate | cytosol | 2.1.2.11 | - | -
(R)-Pantoate:NADP+ 2-oxidoreductase | NADPH + H+ + 2-Dehydropantoate → NADP + Pantoate | cytosol | 1.1.1.169 | - | -
ATP:pantothenate 4'-phosphotransferase | ATP + Pantetheine → ADP + Phosphopantetheine | cytosol | 2.7.1.33, 2.7.1.34 | - | -
ATP:pantetheine-4'-phosphate adenylyltransferase | ATP + Phosphopantetheine ⇌ PPi + Dephospho-CoA | cytosol | 2.7.7.3 | - | -
ATP:dephospho-CoA 3'-phosphotransferase | ATP + Dephospho-CoA → ADP + CoA | cytosol | 2.7.1.24 | - | -
ATP:pantothenate 4'-phosphotransferase | ATP + N-Pantothenoylcysteine ⇌ ADP + (R)-4'-Phosphopantothenoyl-L-cysteine | cytosol | 2.7.1.33 | - | -
N-[(R)-4'-Phosphopantothenoyl]-L-cysteine carboxy-lyase | H+ + (R)-4'-Phosphopantothenoyl-L-cysteine → CO2 + Phosphopantetheine | cytosol | 4.1.1.36 | - | -
ATP:pantothenate 4'-phosphotransferase | ATP + PAN → ADP + 4-phosphopantothenate | cytosol | 2.7.1.33 | - | -
phosphopantothenate-cysteine ligase | CTP + L-Cysteine + 4-phosphopantothenate → PPi + CMP + (R)-4'-Phosphopantothenoyl-L-cysteine | cytosol | 6.3.2.5 | - | -
[Acyl-carrier-protein] 4'-pantetheine-phosphohydrolase | H2O + ACP → Phosphopantetheine + apo-ACP | cytosol | 3.1.4.14 | - | -
CoA:apo-[acyl-carrier-protein] pantetheinephosphotransferase | CoA + apo-ACP → Adenosine 3-5-bisphosphate + ACP | cytosol | 2.7.8.7 | - | -

Subsystem: Pantothenate and CoA biosynthesis